One subsystem of GECKO model of The Consensus Genome-Scale Metabolic Model of Yeast (SchubertP/DeleteriousGenes), a genome-scale metabolic model of Saccharomyces cerevisiae S288C: 30 reactions.

1. phosphatidate (1-16:0, 2-16:1) transport, ER membrane-mitochondrial membrane
   phosphatidate (1-16:0, 2-16:1) [endoplasmic reticulum membrane] <-> phosphatidate (1-16:0, 2-16:1) [mitochondrial membrane]

2. phosphatidate (1-16:0, 2-18:1) transport, ER membrane-mitochondrial membrane
   phosphatidate (1-16:0, 2-18:1) [endoplasmic reticulum membrane] <-> phosphatidate (1-16:0, 2-18:1) [mitochondrial membrane]

3. phosphatidate (1-16:1, 2-16:1) transport, ER membrane-mitochondrial membrane
   phosphatidate (1-16:1, 2-16:1) [endoplasmic reticulum membrane] <-> phosphatidate (1-16:1, 2-16:1) [mitochondrial membrane]

4. phosphatidate (1-16:1, 2-18:1) transport, ER membrane-mitochondrial membrane
   phosphatidate (1-16:1, 2-18:1) [endoplasmic reticulum membrane] <-> phosphatidate (1-16:1, 2-18:1) [mitochondrial membrane]

5. phosphatidate (1-18:0, 2-16:1) transport, ER membrane-mitochondrial membrane
   phosphatidate (1-18:0, 2-16:1) [endoplasmic reticulum membrane] <-> phosphatidate (1-18:0, 2-16:1) [mitochondrial membrane]

6. phosphatidate (1-18:1, 2-16:1) transport, ER membrane-mitochondrial membrane
   phosphatidate (1-18:1, 2-16:1) [endoplasmic reticulum membrane] <-> phosphatidate (1-18:1, 2-16:1) [mitochondrial membrane]

7. phosphatidylcholine (1-16:0, 2-16:1) transport, ER membrane-mitochondrial membrane
   phosphatidylcholine (1-16:0, 2-16:1) [endoplasmic reticulum membrane] <-> phosphatidylcholine (1-16:0, 2-16:1) [mitochondrial membrane]

8. phosphatidylcholine (1-16:0, 2-18:1) transport, ER membrane-mitochondrial membrane
   phosphatidylcholine (1-16:0, 2-18:1) [endoplasmic reticulum membrane] <-> phosphatidylcholine (1-16:0, 2-18:1) [mitochondrial membrane]

9. phosphatidylcholine (1-16:1, 2-16:1) transport, ER membrane-mitochondrial membrane
   phosphatidylcholine (1-16:1, 2-16:1) [endoplasmic reticulum membrane] <-> phosphatidylcholine (1-16:1, 2-16:1) [mitochondrial membrane]

10. phosphatidylcholine (1-16:1, 2-18:1) transport, ER membrane-mitochondrial membrane
   phosphatidylcholine (1-16:1, 2-18:1) [endoplasmic reticulum membrane] <-> phosphatidylcholine (1-16:1, 2-18:1) [mitochondrial membrane]

11. phosphatidylcholine (1-18:0, 2-16:1) transport, ER membrane-mitochondrial membrane
   phosphatidylcholine (1-18:0, 2-16:1) [endoplasmic reticulum membrane] <-> phosphatidylcholine (1-18:0, 2-16:1) [mitochondrial membrane]

12. phosphatidylcholine (1-18:0, 2-18:1) transport, ER membrane-mitochondrial membrane
   phosphatidylcholine (1-18:0, 2-18:1) [endoplasmic reticulum membrane] <-> phosphatidylcholine (1-18:0, 2-18:1) [mitochondrial membrane]

13. phosphatidylcholine (1-18:1, 2-16:1) transport, ER membrane-mitochondrial membrane
   phosphatidylcholine (1-18:1, 2-16:1) [endoplasmic reticulum membrane] <-> phosphatidylcholine (1-18:1, 2-16:1) [mitochondrial membrane]

14. phosphatidylcholine (1-18:1, 2-18:1) transport, ER membrane-mitochondrial membrane
   phosphatidylcholine (1-18:1, 2-18:1) [endoplasmic reticulum membrane] <-> phosphatidylcholine (1-18:1, 2-18:1) [mitochondrial membrane]

15. phosphatidylethanolamine (1-16:0, 2-16:1) transport, mitochondrial membrane-ER membrane
   phosphatidylethanolamine (1-16:0, 2-16:1) [mitochondrial membrane] <-> phosphatidylethanolamine (1-16:0, 2-16:1) [endoplasmic reticulum membrane]

16. phosphatidylethanolamine (1-16:0, 2-18:1) transport, mitochondrial membrane-ER membrane
   phosphatidylethanolamine (1-16:0, 2-18:1) [mitochondrial membrane] <-> phosphatidylethanolamine (1-16:0, 2-18:1) [endoplasmic reticulum membrane]

17. phosphatidylethanolamine (1-16:1, 2-16:1) transport, mitochondrial membrane-ER membrane
   phosphatidylethanolamine (1-16:1, 2-16:1) [mitochondrial membrane] <-> phosphatidylethanolamine (1-16:1, 2-16:1) [endoplasmic reticulum membrane]

18. phosphatidylethanolamine (1-16:1, 2-18:1) transport, mitochondrial membrane-ER membrane
   phosphatidylethanolamine (1-16:1, 2-18:1) [mitochondrial membrane] <-> phosphatidylethanolamine (1-16:1, 2-18:1) [endoplasmic reticulum membrane]

19. phosphatidylethanolamine (1-18:0, 2-16:1) transport, mitochondrial membrane-ER membrane
   phosphatidylethanolamine (1-18:0, 2-16:1) [mitochondrial membrane] <-> phosphatidylethanolamine (1-18:0, 2-16:1) [endoplasmic reticulum membrane]

20. phosphatidylethanolamine (1-18:0, 2-18:1) transport, mitochondrial membrane-ER membrane
   phosphatidylethanolamine (1-18:0, 2-18:1) [mitochondrial membrane] <-> phosphatidylethanolamine (1-18:0, 2-18:1) [endoplasmic reticulum membrane]

21. phosphatidylethanolamine (1-18:1, 2-16:1) transport, mitochondrial membrane-ER membrane
   phosphatidylethanolamine (1-18:1, 2-16:1) [mitochondrial membrane] <-> phosphatidylethanolamine (1-18:1, 2-16:1) [endoplasmic reticulum membrane]

22. phosphatidylethanolamine (1-18:1, 2-18:1) transport, mitochondrial membrane-ER membrane
   phosphatidylethanolamine (1-18:1, 2-18:1) [mitochondrial membrane] <-> phosphatidylethanolamine (1-18:1, 2-18:1) [endoplasmic reticulum membrane]

23. phosphatidyl-L-serine (1-16:0, 2-16:1) transport, ER membrane-mitochondrial membrane
   phosphatidyl-L-serine (1-16:0, 2-16:1) [endoplasmic reticulum membrane] <-> phosphatidyl-L-serine (1-16:0, 2-16:1) [mitochondrial membrane]

24. phosphatidyl-L-serine (1-16:0, 2-18:1) transport, ER membrane-mitochondrial membrane
   phosphatidyl-L-serine (1-16:0, 2-18:1) [endoplasmic reticulum membrane] <-> phosphatidyl-L-serine (1-16:0, 2-18:1) [mitochondrial membrane]

25. phosphatidyl-L-serine (1-16:1, 2-16:1) transport, ER membrane-mitochondrial membrane
   phosphatidyl-L-serine (1-16:1, 2-16:1) [endoplasmic reticulum membrane] <-> phosphatidyl-L-serine (1-16:1, 2-16:1) [mitochondrial membrane]

26. phosphatidyl-L-serine (1-16:1, 2-18:1) transport, ER membrane-mitochondrial membrane
   phosphatidyl-L-serine (1-16:1, 2-18:1) [endoplasmic reticulum membrane] <-> phosphatidyl-L-serine (1-16:1, 2-18:1) [mitochondrial membrane]

27. phosphatidyl-L-serine (1-18:0, 2-16:1) transport, ER membrane-mitochondrial membrane
   phosphatidyl-L-serine (1-18:0, 2-16:1) [endoplasmic reticulum membrane] <-> phosphatidyl-L-serine (1-18:0, 2-16:1) [mitochondrial membrane]

28. phosphatidyl-L-serine (1-18:0, 2-18:1) transport, ER membrane-mitochondrial membrane
   phosphatidyl-L-serine (1-18:0, 2-18:1) [endoplasmic reticulum membrane] <-> phosphatidyl-L-serine (1-18:0, 2-18:1) [mitochondrial membrane]

29. phosphatidyl-L-serine (1-18:1, 2-16:1) transport, ER membrane-mitochondrial membrane
   phosphatidyl-L-serine (1-18:1, 2-16:1) [endoplasmic reticulum membrane] <-> phosphatidyl-L-serine (1-18:1, 2-16:1) [mitochondrial membrane]

30. phosphatidyl-L-serine (1-18:1, 2-18:1) transport, ER membrane-mitochondrial membrane
   phosphatidyl-L-serine (1-18:1, 2-18:1) [endoplasmic reticulum membrane] <-> phosphatidyl-L-serine (1-18:1, 2-18:1) [mitochondrial membrane]

Subsystem: Transport [erm, mm]